One subsystem of . (ModelSEED/MicrobiomeNotebooks), a genome-scale metabolic model of Bacteroides finegoldii DSM 17565: 18 reactions and 35 genes.
The model file names no subsystems; reactions are grouped by the subsystem or pathway that their identifiers have in BiGG, VMH, KEGG or MetaCyc, so a group may be only a fragment of its pathway.

1. Carbon-dioxide:ammonia ligase (ADP-forming,carbamate-phosphorylating), EC 6.3.4.16, 6.3.4.16-
   H2O + 2 ATP + CO2 + NH3 -> 2 ADP + Phosphate + 3 H+ + Carbamoylphosphate  (cytosol)
   Genes: DLBDDB_12095

2. L-Aspartic acid:oxygen oxidoreductase (deaminating), EC 1.4.3.16, 1.4.3.2
   H2O + O2 + L-Aspartate -> NH3 + H2O2 + Oxaloacetate  (cytosol)
   Genes: DLBDDB_04320

3. L-Aspartate:2-oxoglutarate aminotransferase, EC 2.6.1.1
   2-Oxoglutarate + L-Aspartate <-> L-Glutamate + Oxaloacetate  (cytosol)
   Genes: DLBDDB_00560 or DLBDDB_01295 or DLBDDB_02450 or DLBDDB_06985 or DLBDDB_10600 or DLBDDB_14600 or DLBDDB_06985

4. L-Alanine:2-oxoglutarate aminotransferase, EC 2.6.1.2
   2-Oxoglutarate + L-Alanine <-> Pyruvate + L-Glutamate  (cytosol)
   Genes: DLBDDB_10600

5. L-glutamine:D-fructose-6-phosphate isomerase (deaminating), EC 2.6.1.16
   L-Glutamine + D-fructose-6-phosphate <-> L-Glutamate + D-Glucosamine phosphate  (cytosol)
   Genes: DLBDDB_11915

6. L-Glutamate:NAD+ oxidoreductase (deaminating), EC 1.4.1.2, 1.4.1.3, 1.4.1.4
   H2O + NAD + L-Glutamate <-> NADH + NH3 + 2-Oxoglutarate + H+  (cytosol)
   Genes: DLBDDB_20095 or DLBDDB_20140

7. L-Glutamate:NADP+ oxidoreductase (deaminating), EC 1.4.1.3, 1.4.1.4
   H2O + NADP + L-Glutamate <-> NADPH + NH3 + 2-Oxoglutarate + H+  (cytosol)
   Genes: DLBDDB_20095 or DLBDDB_20140 or DLBDDB_11905 or DLBDDB_00870 or DLBDDB_01515 or DLBDDB_02030 or DLBDDB_11910 or DLBDDB_12065

8. L-Glutamate:NADP+ oxidoreductase (transaminating), EC 1.4.1.13
   NADP + 2 L-Glutamate <-> NADPH + 2-Oxoglutarate + L-Glutamine + H+  (cytosol)
   Genes: DLBDDB_11905 and (DLBDDB_00870 or DLBDDB_01515 or DLBDDB_02030 or DLBDDB_11910 or DLBDDB_12065)

9. L-aspartate:L-glutamine amido-ligase (AMP-forming), EC 6.3.5.4
   H2O + ATP + L-Aspartate + L-Glutamine -> PPi + AMP + L-Glutamate + 2 H+ + L-Asparagine  (cytosol)
   Genes: DLBDDB_11900

10. L-Glutamate:ammonia ligase (ADP-forming), EC 6.3.1.2
   ATP + NH3 + L-Glutamate -> ADP + Phosphate + L-Glutamine + H+  (cytosol)
   Genes: DLBDDB_09195 or DLBDDB_13495 or DLBDDB_09195 or DLBDDB_11860 or DLBDDB_13495 or DLBDDB_11860

11. L-Glutamine amidohydrolase, EC 3.5.1.2, 3.5.1.38, 6.3.5.4
   H2O + L-Glutamine -> NH3 + L-Glutamate  (cytosol)
   Genes: (DLBDDB_06705 or DLBDDB_11930) and DLBDDB_16700 and DLBDDB_06180 and DLBDDB_11925

12. L-glutamate 1-carboxy-lyase (4-aminobutanoate-forming), EC 4.1.1.15
   L-Glutamate + H+ -> CO2 + GABA  (cytosol)
   Genes: DLBDDB_06185

13. L-Asparagine amidohydrolase, EC 3.5.1.1, 3.5.1.38
   H2O + L-Asparagine -> NH3 + L-Aspartate  (cytosol)
   Genes: DLBDDB_01925 or DLBDDB_00510 or DLBDDB_11790

14. L-Aspartate:ammonia ligase (AMP-forming), EC 6.3.1.1, 6.3.5.4
   ATP + NH3 + L-Aspartate -> PPi + AMP + 2 H+ + L-Asparagine  (cytosol)
   Genes: DLBDDB_21050

15. L-aspartate 4-carboxy-lyase (L-alanine-forming), EC 4.1.1.12
   L-Aspartate + H+ -> CO2 + L-Alanine  (cytosol)
   Genes: DLBDDB_13200

16. L-Citrulline:L-aspartate ligase (AMP-forming), EC 6.3.4.5
   ATP + L-Aspartate + Citrulline -> PPi + AMP + 2 H+ + L-Argininosuccinate  (cytosol)
   Genes: DLBDDB_01010

17. 2-(Nomega-L-arginino)succinate arginine-lyase (fumarate-forming), EC 4.3.2.1
   L-Argininosuccinate <-> L-Arginine + Fumarate  (cytosol)
   Genes: DLBDDB_01230

18. L-Aspartate ammonia-lyase, EC 3.5.1.38, 4.3.1.1
   L-Aspartate <-> NH3 + Fumarate  (cytosol)
   Genes: DLBDDB_01915

Genes: DLBDDB_04320, DLBDDB_11900, DLBDDB_10600, DLBDDB_01230, DLBDDB_21050, DLBDDB_11915, DLBDDB_20095, DLBDDB_20140, DLBDDB_09195, DLBDDB_13495, DLBDDB_11860, DLBDDB_12095, DLBDDB_06705, DLBDDB_11930, DLBDDB_16700, DLBDDB_06180, DLBDDB_11925, DLBDDB_11905, DLBDDB_00870, DLBDDB_01515, DLBDDB_02030, DLBDDB_11910, DLBDDB_12065, DLBDDB_00560, DLBDDB_01295, DLBDDB_02450, DLBDDB_06985, DLBDDB_14600, DLBDDB_13200, DLBDDB_06185, DLBDDB_01010, DLBDDB_01925, DLBDDB_00510, DLBDDB_11790, DLBDDB_01915

Subsystem: Alanine, aspartate and glutamate metabolism